One subsystem of Lactobacillus delbrueckii subsp. lactis strain CNRZ226 (Tjmoutinho/Lactobacillus), a genome-scale metabolic model of Lactobacillus delbrueckii subsp. lactis: 16 reactions and 17 genes.
The model file names no subsystems; reactions are grouped by the subsystem or pathway that their identifiers have in BiGG, VMH, KEGG or MetaCyc, so a group may be only a fragment of its pathway.

reaction | equation | compartment | EC | gene rule | PMID
ATP:L-aspartate 4-phosphotransferase | ATP + L-Aspartate ⇌ ADP + 4-Phospho-L-aspartate | cytosol | 2.7.2.4 | 29397_._11_._peg_._1121 or 29397_._11_._peg_._924 | -
L-Aspartate-4-semialdehyde:NADP+ oxidoreductase (phosphorylating) | NADPH + H+ + 4-Phospho-L-aspartate → NADP + Phosphate + L-Aspartate4-semialdehyde | cytosol | 1.2.1.11 | 29397_._11_._peg_._1120 or 29397_._11_._peg_._1120 | -
L-Homoserine:NAD+ oxidoreductase | NAD + L-Homoserine ⇌ NADH + H+ + L-Aspartate4-semialdehyde | cytosol | 1.1.1.3 | 29397_._11_._peg_._1122 or 29397_._11_._peg_._1122 | -
L-Homoserine:NADP+ oxidoreductase | NADP + L-Homoserine ⇌ NADPH + H+ + L-Aspartate4-semialdehyde | cytosol | 1.1.1.3 | 29397_._11_._peg_._1122 or 29397_._11_._peg_._1122 | -
ATP:(R)-glycerate 3-phosphotransferase | ATP + Glycerate ⇌ ADP + H+ + 3-Phosphoglycerate | cytosol | 2.7.1.31 | 29397_._11_._peg_._816 or 29397_._11_._peg_._1854 | -
3-Phospho-D-glycerate:NAD+ 2-oxidoreductase | NAD + 3-Phosphoglycerate ⇌ NADH + H+ + 3-Phosphonooxypyruvate | cytosol | 1.1.1.95 | 29397_._11_._peg_._807 or 29397_._11_._peg_._866 | -
3-Phosphoserine:2-oxoglutarate aminotransferase | 2-Oxoglutarate + phosphoserine ⇌ L-Glutamate + 3-Phosphonooxypyruvate | cytosol | 2.6.1.52 | 29397_._11_._peg_._808 | -
D-Glycerate:NADP+ 2-oxidoreductase | NADP + Glycerate ⇌ NADPH + H+ + Hydroxypyruvate | cytosol | 1.1.1.79, 1.1.1.81 | 29397_._11_._peg_._1837 or 29397_._11_._peg_._1837 | -
D-Glycerate:NAD+ 2-oxidoreductase | NAD + Glycerate ⇌ NADH + H+ + Hydroxypyruvate | cytosol | 1.1.1.26, 1.1.1.29, 1.1.1.81 | 29397_._11_._peg_._1837 or 29397_._11_._peg_._1837 or 29397_._11_._peg_._1837 | -
ATP:L-homoserine O-phosphotransferase | ATP + L-Homoserine ⇌ ADP + H+ + O-Phospho-L-homoserine | cytosol | 2.7.1.39 | 29397_._11_._peg_._1987 | -
O-phospho-L-homoserine phosphate-lyase (adding water;L-threonine-forming) | H2O + O-Phospho-L-homoserine → Phosphate + L-Threonine | cytosol | 4.2.3.1, 4.2.99.2 | 29397_._11_._peg_._1988 | -
rxn12191 | NADP + Choline ⇌ NADPH + H+ + Betaine aldehyde | cytosol | 1.1.1.-, 1.1.1.1 | 29397_._11_._peg_._1618 or 29397_._11_._peg_._1737 or 29397_._11_._peg_._826 | -
choline dehydrogenase | NAD + Choline ⇌ NADH + H+ + Betaine aldehyde | cytosol | 1.1.1.1 | 29397_._11_._peg_._1618 or 29397_._11_._peg_._1737 or 29397_._11_._peg_._826 | -
S-aminomethyldihydrolipoylprotein:(6S)-tetrahydrofolate aminomethyltransferase (ammonia-forming) | Tetrahydrofolate + S-Aminomethyldihydrolipoylprotein → NH3 + 5-10-Methylenetetrahydrofolate + Dihydrolipolprotein | cytosol | 2.1.2.10 | 29397_._11_._peg_._1200 | -
L-serine hydro-lyase [adding 1-C-(indol-3-yl)glycerol 3-phosphate; L-tryptophan and glyceraldehyde-3-phosphate-forming] | L-Serine + Indoleglycerol phosphate → H2O + L-Tryptophan + Glyceraldehyde3-phosphate | cytosol | 4.2.1.20 | 29397_._11_._peg_._828 | -
S-Adenosyl-L-methionine:glycine N-methyltransferase | S-Adenosyl-homocysteine + H+ + Sarcosine → S-Adenosyl-L-methionine + Glycine | cytosol | 2.1.1.156, 2.1.1.162, 2.1.1.20 | - | -

Genes: 29397_._11_._peg_._1121, 29397_._11_._peg_._924, 29397_._11_._peg_._816, 29397_._11_._peg_._1854, 29397_._11_._peg_._1122, 29397_._11_._peg_._1120, 29397_._11_._peg_._1837, 29397_._11_._peg_._1987, 29397_._11_._peg_._1618, 29397_._11_._peg_._1737, 29397_._11_._peg_._826, 29397_._11_._peg_._1988, 29397_._11_._peg_._807, 29397_._11_._peg_._866, 29397_._11_._peg_._1200, 29397_._11_._peg_._828, 29397_._11_._peg_._808

Subsystem: Glycine, serine and threonine metabolism